Organism: Bos taurus
Category: Metabolic

## Description
A triglyceride (TG, triacylglycerol, TAG, or triacylglyceride) is an ester derived from glycerol and three fatty acids. Triglycerides are the main constituents of body fat in humans and other animals, as well as vegetable fat. They are also present in the blood to enable the bidirectional transference of adipose fat and blood glucose from the liver, and are a major component of human skin oils (Wikipedia). De novo biosynthesis of triglycerides is also known as the phosphatidic acid pathway, and it is mainly associated with the liver and adipose tissue. All membrane-localized enzymes are coloured dark green in the image. First, dihydroxyacetone phosphate (or glycerone phosphate) from glycolysis is used by the cytosolic enzyme glycerol-3-phosphate dehydrogenase [NAD(+)] to synthesize sn-glycerol 3-phosphate. Second, the mitochondrial outer membrane enzyme glycerol-3-phosphate acyltransferase esterifies an acyl-group to the sn-1 position of sn-glycerol 3-phosphate to form 1-acyl-sn-glycerol 3-phosphate (lysophosphatidic acid or LPA). The next three steps are localized to the endoplasmic reticulum membrane. The enzyme 1-acyl-sn-glycerol-3-phosphate acyltransferase converts LPA into phosphatidic acid (1,2-diacyl-sn-glycerol 3-phosphate) by esterifying an acyl-group to the sn-2 position of the glycerol backbone. Next, magnesium-dependent phosphatidate phosphatase catalyzes the conversion of phosphatidic acid into diacylglycerol. Last, the enzyme diacylglycerol O-acyltransferase synthesizes triacylglycerol from diacylglycerol and a fatty acyl-CoA.

## Reactions and transport
1. NADH + Dihydroxyacetone phosphate + Hydrogen Ion => NAD + Glycerol 3-phosphate; catalyst: Glycerol-3-phosphate dehydrogenase [NAD(+)], cytoplasmic (GPD1)
2. Glycerol 3-phosphate + cis-Vaccenoyl-CoA => Coenzyme A + LPA(18:1(11Z)/0:0); catalyst: Dihydroxyacetone phosphate acyltransferase (GNPAT)
3. Transport: LPA(18:1(11Z)/0:0) [Mitochondrial Outer Membrane] => LPA(18:1(11Z)/0:0) [Endoplasmic Reticulum Membrane]
4. Linoleoyl-CoA + LPA(18:1(11Z)/0:0) => Coenzyme A + PA(18:1(11Z)/18:2(9Z,12Z)); catalyst: 1-acyl-sn-glycerol-3-phosphate acyltransferase alpha (AGPAT1)
5. Water + PA(18:1(11Z)/18:2(9Z,12Z)) => DG(18:1(11Z)/18:2(9Z,12Z)/0:0) + Phosphate; catalyst: Lipin 1 (LPIN1)
6. Eicosapentaenoyl-CoA + DG(18:1(11Z)/18:2(9Z,12Z)/0:0) => Coenzyme A + TG(18:1(11Z)/18:2(9Z,12Z)/20:5(5Z,8Z,11Z,14Z,17Z)); catalyst: Diacylglycerol O-acyltransferase 1 (DGAT1)

## Linked pathways
Glycolysis via Dihydroxyacetone phosphate

## Proteins
Glycerol-3-phosphate dehydrogenase [NAD(+)], cytoplasmic (GPD1, Q5EA88); Dihydroxyacetone phosphate acyltransferase (GNPAT, A4IF87); Lipin 1 (LPIN1, E1BPE8); Diacylglycerol O-acyltransferase 1 (DGAT1, Q8MK44); 1-acyl-sn-glycerol-3-phosphate acyltransferase alpha (AGPAT1, Q95JH2)

## Metabolites
Coenzyme A; DG(18:1(11Z)/18:2(9Z,12Z)/0:0); Dihydroxyacetone phosphate; Eicosapentaenoyl-CoA; Glycerol 3-phosphate; Hydrogen Ion; LPA(18:1(11Z)/0:0); Linoleoyl-CoA; NAD; NADH; PA(18:1(11Z)/18:2(9Z,12Z)); Phosphate; TG(18:1(11Z)/18:2(9Z,12Z)/20:5(5Z,8Z,11Z,14Z,17Z)); Water; cis-Vaccenoyl-CoA

Pathway: De Novo Triacylglycerol Biosynthesis TG(18:1(11Z)/18:2(9Z,12Z)/20:5(5Z,8Z,11Z,14Z,17Z)) (SMP0074905, PW075921)